Pathway: Xylene degradation - Delftia sp. HK171
KEGG pathway dhk00622
Organism: Delftia sp. HK171 (Prokaryotes > Bacteria > Betaproteobacteria > Delftia)
Projected from a reference pathway through KEGG orthologs, so not all of it need apply to this organism.
Class: Metabolism > Xenobiotics biodegradation and metabolism

[Reactions]
p-Tolualdehyde => Toluate. p-Tolualdehyde + NADP+ + H2O <=> Toluate + NADPH + H+ (R05289, EC 1.2.1.28). Catalysed by benzaldehyde dehydrogenase (NAD): BO996_23480.
2-Methylbenzaldehyde => o-Toluate. 2-Methylbenzaldehyde + NADP+ + H2O <=> o-Toluate + NADPH + H+ (R05663, EC 1.2.1.28). Catalysed by benzaldehyde dehydrogenase (NAD): BO996_23480.
3-Methylbenzaldehyde => m-Methylbenzoate. 3-Methylbenzaldehyde + NADP+ + H2O <=> m-Methylbenzoate + NADPH + H+ (R05664, EC 1.2.1.28). Catalysed by benzaldehyde dehydrogenase (NAD): BO996_23480.
2-Hydroxy-5-methyl-cis,cis-muconate <=> 2-Oxo-5-methyl-cis-muconate (R05389, EC 5.3.2.6). Catalysed by 4-oxalocrotonate tautomerase: BO996_03380.
